Lysine degradation - Ehrlichia chaffeensis Arkansas
KEGG pathway ech00310
Organism: Ehrlichia chaffeensis Arkansas (Prokaryotes > Bacteria > Alphaproteobacteria > Ehrlichia)
Derived from the reference map by orthology, which does not show that the pathway is active here.
Class: Metabolism > Amino acid metabolism

## Reactions
[Dihydrolipoyllysine-residue succinyltransferase] S-glutaryldihydrolipoyllysine => Glutaryl-CoA. Glutaryl-CoA + Enzyme N6-(dihydrolipoyl)lysine <=> CoA + [Dihydrolipoyllysine-residue succinyltransferase] S-glutaryldihydrolipoyllysine (R02571, EC 2.3.1.61). Catalysed by 2-oxoglutarate dehydrogenase E2 component (dihydrolipoamide succinyltransferase): sucB (ECH_1065).
Enzyme N6-(dihydrolipoyl)lysine => Enzyme N6-(lipoyl)lysine. Enzyme N6-(dihydrolipoyl)lysine + NAD+ <=> Enzyme N6-(lipoyl)lysine + NADH + H+ (R07618, EC 1.8.1.4). Catalysed by dihydrolipoyl dehydrogenase: lpdA-1 (ECH_0509), lpdA-2 (ECH_0992).
